A KEGG organism pathway
Organism: Ligilactobacillus animalis (Prokaryotes > Bacteria > Bacilli > Ligilactobacillus)
Derived from the reference map by orthology, which does not show that the pathway is active here.
Only part of this genome's gene assignments is listed here.

[Reaction sequence 1 (genes listed for only part of it)]
(1) alpha-D-Glucose => alpha-D-Glucose 6-phosphate. Reaction R01786 or R02189 or R09085.
(2) alpha-D-Glucose 6-phosphate <=> D-Fructose 6-phosphate. Reaction R13199.
(3) D-Fructose 6-phosphate => D-Fructose 1,6-bisphosphate. ATP + D-Fructose 6-phosphate <=> ADP + D-Fructose 1,6-bisphosphate (R00756, EC 2.7.1.11). Catalysed by 6-phosphofructokinase 1: pfkA (FAX13_05440).
(4) D-Fructose 1,6-bisphosphate <=> Glycerone phosphate + D-Glyceraldehyde 3-phosphate. Reaction R01068.
(5) Glycerone phosphate <=> D-Glyceraldehyde 3-phosphate. D-Glyceraldehyde 3-phosphate <=> Glycerone phosphate (R01015, EC 5.3.1.1). Catalysed by triosephosphate isomerase (TIM): FAX13_06785.
(6) D-Glyceraldehyde 3-phosphate <=> 3-Phospho-D-glyceroyl phosphate. D-Glyceraldehyde 3-phosphate + Orthophosphate + NAD+ <=> 3-Phospho-D-glyceroyl phosphate + NADH + H+ (R01061, EC 1.2.1.12). Catalysed by glyceraldehyde 3-phosphate dehydrogenase (phosphorylating): gap (FAX13_06795).
(7) 3-Phospho-D-glyceroyl phosphate <=> 3-Phospho-D-glycerate. ATP + 3-Phospho-D-glycerate <=> ADP + 3-Phospho-D-glyceroyl phosphate (R01512, EC 2.7.2.3). Catalysed by phosphoglycerate kinase: FAX13_06790.
(8) 3-Phospho-D-glycerate <=> 2-Phospho-D-glycerate. 2-Phospho-D-glycerate <=> 3-Phospho-D-glycerate (R01518, EC 5.4.2.11). Catalysed by 2,3-bisphosphoglycerate-dependent phosphoglycerate mutase: FAX13_08930.
(9) 2-Phospho-D-glycerate <=> Phosphoenolpyruvate. 2-Phospho-D-glycerate <=> Phosphoenolpyruvate + H2O (R00658, EC 4.2.1.11). Catalysed by enolase 1/2/3: FAX13_06780.
(10) Phosphoenolpyruvate => Pyruvate. ATP + Pyruvate <=> ADP + Phosphoenolpyruvate (R00200, EC 2.7.1.40). Catalysed by pyruvate kinase: pyk (FAX13_05435).

[Reaction sequence 2]
(1) D-Fructose 6-phosphate + D-Glyceraldehyde 3-phosphate <=> D-Erythrose 4-phosphate + D-Xylulose 5-phosphate (R01067, EC 2.2.1.1). Catalysed by transketolase: tkt (FAX13_09395).
(2) D-Erythrose 4-phosphate + D-Fructose 6-phosphate <=> Sedoheptulose 7-phosphate + D-Glyceraldehyde 3-phosphate. Sedoheptulose 7-phosphate + D-Glyceraldehyde 3-phosphate <=> D-Erythrose 4-phosphate + D-Fructose 6-phosphate (R08575, EC 2.2.1.2). Catalysed by transaldolase: fsa (FAX13_09400).
(3) Sedoheptulose 7-phosphate + D-Glyceraldehyde 3-phosphate <=> D-Ribose 5-phosphate + D-Xylulose 5-phosphate (R01641, EC 2.2.1.1). Catalysed by transketolase: tkt.
(4) D-Xylulose 5-phosphate <=> D-Ribulose 5-phosphate. D-Ribulose 5-phosphate <=> D-Xylulose 5-phosphate (R01529, EC 5.1.3.1). Catalysed by ribulose-phosphate 3-epimerase: FAX13_04505.
(5) D-Ribulose 5-phosphate <=> D-Ribose 5-phosphate. D-Ribose 5-phosphate <=> D-Ribulose 5-phosphate (R01056, EC 5.3.1.6). Catalysed by ribose 5-phosphate isomerase A: rpiA (FAX13_01990).

[Reaction sequence 3]
(1) L-Serine => O-Acetyl-L-serine. L-Serine + Acetyl-CoA <=> O-Acetyl-L-serine + CoA (R00586, EC 2.3.1.30). Catalysed by serine O-acetyltransferase: FAX13_00300.
(2) O-Acetyl-L-serine + Hydrogen sulfide => L-Cysteine. O-Acetyl-L-serine + Hydrogen sulfide <=> L-Cysteine + Acetate (R00897, EC 2.5.1.47). Catalysed by cysteine synthase: cysK (FAX13_00305), FAX13_08090.

[Reaction sequence 4]
(1) Acetyl-CoA <=> Acetyl phosphate. Acetyl-CoA + Orthophosphate <=> CoA + Acetyl phosphate (R00230, EC 2.3.1.8). Catalysed by phosphate acetyltransferase: pta (FAX13_02575).
(2) Acetyl phosphate <=> Acetate. ATP + Acetate <=> ADP + Acetyl phosphate (R00315, EC 2.7.2.1). Catalysed by acetate kinase: FAX13_08980.

[Reaction sequence 5 (genes listed for only part of it)]
(1) beta-D-Glucose 6-phosphate => D-Glucono-1,5-lactone 6-phosphate. Reaction R02736 or R10907.
(2) D-Glucono-1,5-lactone 6-phosphate => 6-Phospho-D-gluconate. D-Glucono-1,5-lactone 6-phosphate + H2O <=> 6-Phospho-D-gluconate (R02035, EC 3.1.1.31). Catalysed by 6-phosphogluconolactonase: FAX13_06685.
(3) 6-Phospho-D-gluconate => D-Ribulose 5-phosphate. 6-Phospho-D-gluconate + NADP+ <=> D-Ribulose 5-phosphate + CO2 + NADPH + H+ (R01528, EC 1.1.1.44). Catalysed by 6-phosphogluconate dehydrogenase: gndA (FAX13_04125). Alternatively: 6-Phospho-D-gluconate + NAD+ <=> D-Ribulose 5-phosphate + CO2 + NADH + H+ (R10221, EC 1.1.1.343). Catalysed by 6-phosphogluconate dehydrogenase: gndA.
(4) D-Ribulose 5-phosphate <=> D-Xylulose 5-phosphate. Reaction R01529 (FAX13_04505), as in step 4 of reaction sequence 2.
(5) From the product of step 3: D-Ribulose 5-phosphate <=> D-Ribose 5-phosphate. Reaction R01056 (rpiA), as in step 5 of reaction sequence 2.
(6) D-Ribose 5-phosphate + D-Xylulose 5-phosphate <=> Sedoheptulose 7-phosphate + D-Glyceraldehyde 3-phosphate. Reaction R01641 (tkt), as in step 3 of reaction sequence 2.
(7) Sedoheptulose 7-phosphate + D-Glyceraldehyde 3-phosphate <=> D-Erythrose 4-phosphate + D-Fructose 6-phosphate. Reaction R08575 (fsa), as in step 2 of reaction sequence 2.
(8) D-Erythrose 4-phosphate + D-Xylulose 5-phosphate <=> D-Fructose 6-phosphate + D-Glyceraldehyde 3-phosphate. Reaction R01067 (tkt), as in step 1 of reaction sequence 2.
(9) D-Fructose 6-phosphate <=> alpha-D-Glucose 6-phosphate. Reaction R13199.
(10) alpha-D-Glucose 6-phosphate => beta-D-Glucose 6-phosphate. Reaction R02739.

[Further reactions]
Acetyl-CoA => Malonyl-CoA. ATP + Acetyl-CoA + HCO3- <=> ADP + Orthophosphate + Malonyl-CoA (R00742, EC 6.4.1.2). Catalysed by acetyl-CoA carboxylase, biotin carboxylase subunit: accC (FAX13_03210); acetyl-CoA carboxylase carboxyl transferase subunit beta: accD (FAX13_03215); acetyl-CoA carboxylase biotin carboxyl carrier protein: accB (FAX13_03200).
Glycine => Ammonia. Glycine + Tetrahydrofolate + NAD+ <=> 5,10-Methylenetetrahydrofolate + Ammonia + CO2 + NADH + H+ (R01221, EC 1.4.1.27). Catalysed by dihydrolipoyl dehydrogenase: lpdA (FAX13_07675).
10-Formyltetrahydrofolate => 5,10-Methenyltetrahydrofolate. 5,10-Methenyltetrahydrofolate + H2O <=> 10-Formyltetrahydrofolate + H+ (R01655, EC 3.5.4.9). Catalysed by methylenetetrahydrofolate dehydrogenase (NADP+) / methenyltetrahydrofolate cyclohydrolase: folD (FAX13_04725).
5,10-Methenyltetrahydrofolate => 5,10-Methylenetetrahydrofolate. 5,10-Methylenetetrahydrofolate + NADP+ <=> 5,10-Methenyltetrahydrofolate + NADPH (R01220, EC 1.5.1.5). Catalysed by methylenetetrahydrofolate dehydrogenase (NADP+) / methenyltetrahydrofolate cyclohydrolase: folD.
Dihydrolipoylprotein => Lipoylprotein. Dihydrolipoylprotein + NAD+ <=> Lipoylprotein + NADH + H+ (R03815, EC 1.8.1.4). Catalysed by dihydrolipoyl dehydrogenase: lpdA.
3-Phosphonooxypyruvate => O-Phospho-L-serine. O-Phospho-L-serine + 2-Oxoglutarate <=> 3-Phosphonooxypyruvate + L-Glutamate (R04173, EC 2.6.1.52). Catalysed by phosphoserine aminotransferase: serC (FAX13_09975).
D-Ribose 5-phosphate <=> 5-Phospho-alpha-D-ribose 1-diphosphate. ATP + D-Ribose 5-phosphate <=> AMP + 5-Phospho-alpha-D-ribose 1-diphosphate (R01049, EC 2.7.6.1). Catalysed by ribose-phosphate pyrophosphokinase: FAX13_07630.
Pyruvate => Acetyl-CoA. Pyruvate + CoA + NAD+ <=> Acetyl-CoA + CO2 + NADH + H+ (R00209, EC 1.2.1.104). Catalysed by pyruvate dehydrogenase E1 component subunit alpha: pdhA (FAX13_07690); dihydrolipoyl dehydrogenase: lpdA.
2-Oxoglutarate => Succinyl-CoA. 2-Oxoglutarate + CoA + NAD+ <=> Succinyl-CoA + CO2 + NADH + H+ (R08549, EC 1.2.1.105). Catalysed by dihydrolipoyl dehydrogenase: lpdA.
L-Serine => Ammonia + Pyruvate. L-Serine <=> Pyruvate + Ammonia (R00220, EC 4.3.1.17). Catalysed by L-serine dehydratase: sdaAA (FAX13_06845), FAX13_06850.

The pathway described above: Carbon metabolism - Ligilactobacillus animalis
KEGG pathway lani01200
Class: Pathway map

[Modules complete in this genome]
Cysteine biosynthesis, serine => cysteine (M00021)
Glycolysis, core module involving three-carbon compounds (M00002)
PRPP biosynthesis, ribose-5P => PRPP (M00005)
Glycolysis (Embden-Meyerhof pathway), glucose => pyruvate (M00001)
Pentose phosphate pathway, non-oxidative phase, fructose-6P => ribose-5P (M00007)
Phosphate acetyltransferase-acetate kinase pathway, acetyl-CoA => acetate (M00579)
